YT_bin_6_pep (JianfengLiu1/Biohydrogen_GEMs_iMeta): Pyrimidine metabolism
Organism: an organism or community that the file does not name
3 reactions and 3 genes.
The model file names no subsystems; reactions are grouped by the subsystem or pathway that their identifiers have in BiGG, VMH, KEGG or MetaCyc, so a group may be only a fragment of its pathway.

1. DCMP deaminase (DCMPDA), EC 3.5.4.12
   DCMP + H2O + H+ → DUMP + Ammonium  (cytosol)
   Genes: YT_bin_6_GM000438

2. Pyrimidine-nucleoside phosphorylase (cytosine) (PYNP1), EC 2.4.2.2
   Cytosine + Alpha-D-Ribose 1-phosphate ⇌ Cytidine + Phosphate  (cytosol)
   Genes: YT_bin_6_GM001155

3. Uridine kinase (ITP:Uridine) (URIK3), EC 2.7.1.48
   ITP + Uridine → H+ + IDP + UMP  (cytosol)
   Genes: YT_bin_6_GM000940

Genes: YT_bin_6_GM000438, YT_bin_6_GM001155, YT_bin_6_GM000940